Pathway: Folate biosynthesis - Helicobacter pylori Shi470
KEGG pathway hps00790
Organism: Helicobacter pylori Shi470 (Prokaryotes > Bacteria > Campylobacterota > Helicobacter)
Projected from a reference pathway through KEGG orthologs, so not all of it need apply to this organism.
Class: Metabolism > Metabolism of cofactors and vitamins

PreQ1 biosynthesis, GTP => 7-Aminomethyl-7-deazaguanine (module M00988, complete in this genome)
1. GTP => Formamidopyrimidine nucleoside triphosphate. GTP + H2O <=> Formamidopyrimidine nucleoside triphosphate (R00428, EC 3.5.4.16). Catalysed by GTP cyclohydrolase IA: folE (HPSH_04890); GTP cyclohydrolase I: HPSH_05055.
2. Formamidopyrimidine nucleoside triphosphate => 2,5-Diaminopyrimidine nucleoside triphosphate. Formamidopyrimidine nucleoside triphosphate + H2O <=> 2,5-Diaminopyrimidine nucleoside triphosphate + Formate (R05046, EC 3.5.4.16). Catalysed by GTP cyclohydrolase IA: folE; GTP cyclohydrolase I: HPSH_05055.
3. 2,5-Diaminopyrimidine nucleoside triphosphate <=> 2,5-Diamino-6-(5'-triphosphoryl-3',4'-trihydroxy-2'-oxopentyl)-amino-4-oxopyrimidine (R05048, EC 3.5.4.16). Catalysed by GTP cyclohydrolase IA: folE; GTP cyclohydrolase I: HPSH_05055.
4. 2,5-Diamino-6-(5'-triphosphoryl-3',4'-trihydroxy-2'-oxopentyl)-amino-4-oxopyrimidine => 7,8-Dihydroneopterin 3'-triphosphate. 7,8-Dihydroneopterin 3'-triphosphate + H2O <=> 2,5-Diamino-6-(5'-triphosphoryl-3',4'-trihydroxy-2'-oxopentyl)-amino-4-oxopyrimidine (R04639, EC 3.5.4.16). Catalysed by GTP cyclohydrolase IA: folE; GTP cyclohydrolase I: HPSH_05055.
5. 7,8-Dihydroneopterin 3'-triphosphate => 6-Carboxy-5,6,7,8-tetrahydropterin. 7,8-Dihydroneopterin 3'-triphosphate + H2O <=> 6-Carboxy-5,6,7,8-tetrahydropterin + Acetaldehyde + Triphosphate (R09959, EC 4.1.2.50). Catalysed by 6-pyruvoyltetrahydropterin/6-carboxytetrahydropterin synthase: HPSH_04910.
6. 6-Carboxy-5,6,7,8-tetrahydropterin => 7-Carboxy-7-carbaguanine. 6-Carboxy-5,6,7,8-tetrahydropterin <=> 7-Carboxy-7-carbaguanine + Ammonia (R10002, EC 4.3.99.3). Catalysed by 7-carboxy-7-deazaguanine synthase: HPSH_04915.
7. 7-Carboxy-7-carbaguanine => 7-Cyano-7-carbaguanine. 2 ATP + Ammonia + 7-Carboxy-7-carbaguanine <=> 2 AMP + 2 Diphosphate + 7-Cyano-7-carbaguanine (R09978, EC 6.3.4.20). Catalysed by 7-cyano-7-deazaguanine synthase: HPSH_03670.
8. 7-Cyano-7-carbaguanine => 7-Aminomethyl-7-carbaguanine. 7-Aminomethyl-7-carbaguanine + 2 NADP+ <=> 7-Cyano-7-carbaguanine + 2 NADPH + 2 H+ (R07605, EC 1.7.1.13). Catalysed by 7-cyano-7-deazaguanine reductase: HPSH_07200.

Molybdenum cofactor biosynthesis, GTP => molybdenum cofactor (module M00880, complete in this genome)
1. GTP => (8S)-3',8-Cyclo-7,8-dihydroguanosine 5'-triphosphate. GTP + S-Adenosyl-L-methionine + Reduced acceptor <=> (8S)-3',8-Cyclo-7,8-dihydroguanosine 5'-triphosphate + 5'-Deoxyadenosine + L-Methionine + Acceptor (R09394, EC 4.1.99.22). Catalysed by GTP 3',8-cyclase: moaA (HPSH_02975).
2. (8S)-3',8-Cyclo-7,8-dihydroguanosine 5'-triphosphate => Precursor Z. (8S)-3',8-Cyclo-7,8-dihydroguanosine 5'-triphosphate + H2O <=> Precursor Z + Diphosphate (R11372, EC 4.6.1.17). Catalysed by cyclic pyranopterin monophosphate synthase: moaC (HPSH_02825).
3. Precursor Z => Molybdopterin. Precursor Z + 2 Thiocarboxy-[sulfur-carrier protein] <=> Molybdopterin + 2 Sulfur-carrier protein (R09395, EC 2.8.1.12). Catalysed by molybdopterin synthase catalytic subunit: HPSH_02815.
4. Molybdopterin => Adenylated molybdopterin. ATP + Molybdopterin <=> Diphosphate + Adenylated molybdopterin (R09726, EC 2.7.7.75). Catalysed by molybdopterin adenylyltransferase: mogA (HPSH_02820).
5. Adenylated molybdopterin => Molybdoenzyme molybdenum cofactor. Adenylated molybdopterin + Molybdate <=> Molybdoenzyme molybdenum cofactor + AMP + H2O (R09735, EC 2.10.1.1). Catalysed by molybdopterin molybdotransferase: HPSH_00865.

Tetrahydrofolate biosynthesis, GTP => THF (module M00126, partly present)
1. GTP => Formamidopyrimidine nucleoside triphosphate. Reaction R00428 (folE, HPSH_05055), as in step 1 of module M00988.
2. Formamidopyrimidine nucleoside triphosphate => 2,5-Diaminopyrimidine nucleoside triphosphate. Reaction R05046 (folE, HPSH_05055), as in step 2 of module M00988.
3. 2,5-Diaminopyrimidine nucleoside triphosphate => 2,5-Diamino-6-(5'-triphosphoryl-3',4'-trihydroxy-2'-oxopentyl)-amino-4-oxopyrimidine. Reaction R05048 (folE, HPSH_05055), as in step 3 of module M00988.
4. 2,5-Diamino-6-(5'-triphosphoryl-3',4'-trihydroxy-2'-oxopentyl)-amino-4-oxopyrimidine => 7,8-Dihydroneopterin 3'-triphosphate. Reaction R04639 (folE, HPSH_05055), as in step 4 of module M00988.
5. 7,8-Dihydroneopterin 3'-triphosphate => Dihydroneopterin phosphate. Reaction R04638. No gene is listed for this step.
6. Dihydroneopterin phosphate => 7,8-Dihydroneopterin. Reaction R04621. No gene is listed for this step.
7. 7,8-Dihydroneopterin => 6-(Hydroxymethyl)-7,8-dihydropterin. 7,8-Dihydroneopterin <=> Glycolaldehyde + 6-(Hydroxymethyl)-7,8-dihydropterin (R03504, EC 4.1.2.25). Catalysed by 7,8-dihydroneopterin aldolase/epimerase/oxygenase: HPSH_07750.
8. 6-(Hydroxymethyl)-7,8-dihydropterin => 6-Hydroxymethyl-7,8-dihydropterin diphosphate. ATP + 6-(Hydroxymethyl)-7,8-dihydropterin <=> AMP + 6-Hydroxymethyl-7,8-dihydropterin diphosphate (R03503, EC 2.7.6.3). Catalysed by 2-amino-4-hydroxy-6-hydroxymethyldihydropteridine diphosphokinase: HPSH_02135.
9. From the product of step 7: 6-(Hydroxymethyl)-7,8-dihydropterin => Dihydropteroate. 6-(Hydroxymethyl)-7,8-dihydropterin + 4-Aminobenzoate <=> Dihydropteroate + H2O (R03066, EC 2.5.1.15). Catalysed by dihydropteroate synthase: HPSH_06370.
10. From the product of step 8: 6-Hydroxymethyl-7,8-dihydropterin diphosphate => Dihydropteroate. 6-Hydroxymethyl-7,8-dihydropterin diphosphate + 4-Aminobenzoate <=> Diphosphate + Dihydropteroate (R03067, EC 2.5.1.15). Catalysed by dihydropteroate synthase: HPSH_06370.
11. Dihydropteroate => Dihydrofolate. ATP + Dihydropteroate + L-Glutamate <=> ADP + Orthophosphate + Dihydrofolate (R02237, EC 6.3.2.12, 6.3.2.17). Catalysed by dihydrofolate synthase / folylpolyglutamate synthase: HPSH_08060.
12. Dihydrofolate <=> Tetrahydrofolate. Reaction R00936 or R00939. No gene is listed for this step.

Further reactions
  GTP => 2,5-Diamino-6-(5-phospho-D-ribosylamino)pyrimidin-4(3H)-one. GTP + 4 H2O <=> Formate + 2,5-Diamino-6-(5-phospho-D-ribosylamino)pyrimidin-4(3H)-one + 2 Orthophosphate (R00425, EC 3.5.4.25). Catalysed by GTP cyclohydrolase II: ribA (HPSH_02805); 3,4-dihydroxy 2-butanone 4-phosphate synthase / GTP cyclohydrolase II: HPSH_02795.
  7,8-Dihydroneopterin 3'-triphosphate => 6-Pyruvoyltetrahydropterin. 7,8-Dihydroneopterin 3'-triphosphate <=> 6-Pyruvoyltetrahydropterin + Triphosphate (R04286, EC 4.2.3.12). Catalysed by 6-pyruvoyltetrahydropterin/6-carboxytetrahydropterin synthase: HPSH_04910.
  7,8-Dihydroneopterin => 7,8-Dihydroxanthopterin. 7,8-Dihydroneopterin + Oxygen <=> 7,8-Dihydroxanthopterin + Formate + Glycolaldehyde (R11037, EC 1.13.11.81). Catalysed by 7,8-dihydroneopterin aldolase/epimerase/oxygenase: HPSH_07750.
  7,8-Dihydroneopterin <=> 7,8-Dihydromonapterin (R11073, EC 5.1.99.8). Catalysed by 7,8-dihydroneopterin aldolase/epimerase/oxygenase: HPSH_07750.
  Tetrahydrofolate <=> THF-L-glutamate. ATP + Tetrahydrofolate + L-Glutamate <=> ADP + Orthophosphate + THF-L-glutamate (R00942, EC 6.3.2.17). Catalysed by dihydrofolate synthase / folylpolyglutamate synthase: HPSH_08060.
  Molybdoenzyme molybdenum cofactor => Guanylyl molybdenum cofactor. Molybdoenzyme molybdenum cofactor + GTP <=> Guanylyl molybdenum cofactor + Diphosphate (R11581, EC 2.7.7.77). Catalysed by molybdenum cofactor guanylyltransferase: HPSH_02970.
  Chorismate => 4-Amino-4-deoxychorismate. Chorismate + L-Glutamine <=> 4-Amino-4-deoxychorismate + L-Glutamate (R01716, EC 2.6.1.85). Catalysed by para-aminobenzoate synthetase / 4-amino-4-deoxychorismate lyase: HPSH_01520.
  4-Amino-4-deoxychorismate => 4-Aminobenzoate. 4-Amino-4-deoxychorismate <=> 4-Aminobenzoate + Pyruvate (R05553, EC 4.1.3.38). Catalysed by para-aminobenzoate synthetase / 4-amino-4-deoxychorismate lyase: HPSH_01520.
  THF-polyglutamate <=> THF-polyglutamate. ATP + THF-polyglutamate(n) + L-Glutamate <=> ADP + Orthophosphate + THF-polyglutamate(n+1) (R04241, EC 6.3.2.17). Catalysed by dihydrofolate synthase / folylpolyglutamate synthase: HPSH_08060.

Modules complete in this genome
  Molybdenum cofactor biosynthesis, GTP => molybdenum cofactor (M00880)
  PreQ1 biosynthesis, GTP => 7-Aminomethyl-7-deazaguanine (M00988)
